One subsystem of Fischerella-sp-NIES-3754 (paromita98/RECONSTRUCTION-OF-GENOME-SCALE-METABOLIC-MODEL), a genome-scale metabolic model of an organism or community that the file does not name: 3 reactions and 1 gene.

- 2 Acetyl-CoA <-> CoA + Acetoacetyl-CoA in the cytosol. Acetyl-CoA:acetyl-CoA C-acetyltransferase (EC 2.3.1.16, 2.3.1.9), encoded by NZ_AP017305_1_1967934_1966762.
- 2 H+ + NADPH + Acetoacetyl-CoA -> NADP + 3-Hydroxybutanoyl-CoA in the cytosol. (S)-3-Hydroxybutanoyl-CoA:NADP+ oxidoreductase (EC 1.1.1.157), no gene assigned.
- Acetyl-CoA + Butyryl-CoA <-> CoA + 3-Oxohexanoyl-CoA in the cytosol. butanoyl-CoA:acetyl-CoA C-butanoyltransferase (EC 2.3.1.9, 2.3.1.16), no gene assigned.

Subsystem: ethylmalonyl-CoA pathway